One subsystem of 143387.63 (emmamglass/PATHGENN), a genome-scale metabolic model of Fusobacterium necrophorum subsp. funduliforme: 5 reactions and 11 genes.
The model file names no subsystems; reactions are grouped by the subsystem or pathway that their identifiers have in BiGG, VMH, KEGG or MetaCyc, so a group may be only a fragment of its pathway.
Identifiers like fmo:C4N19_01680 are KEGG genes, often of other species, which seem to stand in for this genome's matching genes.

1. Hexokinase, EC 2.7.1.1, 2.7.1.2
   D-Glucose + ATP ⇌ D-glucose-6-phosphate + ADP + H+  (cytosol)
   Genes: fmo:C4N19_01680 or upv:EJN92_03410 or myl:C3E77_01360 or fnf:BSQ88_01415 or bip:Bint_1051 or phs:C2L64_03465

2. Dttp:Alpha-D-Glucose-1-Phosphate Thymidylyltransferase, EC 2.7.7.24
   TTP + Glucose-1-phosphate ⇌ PPi + dTDPglucose  (cytosol)
   Genes: fnf:BSQ88_01805

3. Dtdp-Glucose 4,6-Dehydratase, EC 4.2.1.46
   dTDPglucose → H2O + dTDP-4-oxo-6-deoxy-D-glucose  (cytosol)
   Genes: fnu:FN1299 or fnf:BSQ88_01820

4. dTDP-4-dehydro-6-deoxy-D-glucose 3,5-epimerase, EC 5.1.3.13
   dTDP-4-oxo-6-deoxy-D-glucose ⇌ dTDP-4-oxo-L-rhamnose  (cytosol)
   Genes: fnf:BSQ88_01810

5. Dtdp-4-Dehydrorhamnose Reductase, EC 1.1.1.133
   NADPH + H+ + dTDP-4-oxo-L-rhamnose ⇌ dTDP-rhamnose + NADP  (cytosol)
   Genes: fnf:BSQ88_01815

Genes: fmo:C4N19_01680, upv:EJN92_03410, myl:C3E77_01360, fnf:BSQ88_01415, bip:Bint_1051, phs:C2L64_03465, fnf:BSQ88_01810, fnu:FN1299, fnf:BSQ88_01820, fnf:BSQ88_01805, fnf:BSQ88_01815

Subsystem: Streptomycin biosynthesis